One subsystem of ModelinRefCondition_for (SystemsBioinformatics/cbmpy), a genome-scale metabolic model of an organism or community that the file does not name: 13 reactions.
The model file names no subsystems; reactions are grouped by the subsystem or pathway that their identifiers have in BiGG, VMH, KEGG or MetaCyc, so a group may be only a fragment of its pathway.

reaction | equation | compartment | EC | gene rule | PMID
Geranylgeranyl-diphosphate_geranylgeranyl-diphosphate geranylgeranyltransferase | 2 Geranylgeranyl diphosphate → Diphosphate + Prephytoene diphosphate | cytosol | 2.5.1.32, 2.5.1.99 | - | -
prephytoene diphosphate_geranylgeranyl-diphosphategeranylgeranyltransferase | Prephytoene diphosphate → Diphosphate + Phytoene | cytosol | - | - | -
Phytoene dehydrogenase | NAD+ + Phytoene → H+ + NADH + Phytofluene | cytosol | - | - | -
Phytofluene dehydrogenase(2) | NADP+ + Phytofluene → H+ + NADPH + zeta-Carotene | cytosol | - | - | -
zeta-carotene desaturase | H+ + O2 + NADPH + zeta-Carotene → 2 H2O + NADP+ + Neurosporene | cytosol | - | - | -
zeta-carotene desaturase(2) | H+ + O2 + NADPH + Neurosporene → 2 H2O + NADP+ + Lycopene | cytosol | - | - | -
Lycopene cyclase | Lycopene → gamma-Carotene | cytosol | 5.5.1.19 | - | -
gamma carotene bcyclase | gamma-Carotene → beta-Carotene | cytosol | 5.5.1.19 | - | -
beta-carotene ketolase | O2 + beta-Carotene → H2O + Echinenone | cytosol | 1.13.99, 1.14.99 | - | -
beta-carotene hydroxylase | H+ + O2 + NADPH + beta-Carotene → H2O + NADP+ + beta-Cryptoxanthin | cytosol | - | - | -
beta-carotene hydroxylase | H+ + O2 + NADPH + beta-Cryptoxanthin → H2O + NADP+ + Zeaxanthin | cytosol | - | - | -
Phytofluene dehydrogenase | NAD+ + Phytofluene → H+ + NADH + zeta-Carotene | cytosol | - | - | -
Phytoene dehydrogenase(2) | NADP+ + Phytoene → H+ + NADPH + Phytofluene | cytosol | - | - | -

Subsystem: Carotenoid biosynthesis